Cell Envelope Biosynthesis in Bacillus subtilis subsp. subtilis str. 168
Subsystem of nl1_transposed_filled_constrained (YahyaFarooqi/AntiGEM), a genome-scale metabolic model of Bacillus subtilis subsp. subtilis str. 168. It holds 17 reactions and 18 genes.
The model file names no subsystems; reactions are grouped by the subsystem or pathway that their identifiers have in BiGG, VMH, KEGG or MetaCyc, so a group may be only a fragment of its pathway.

reaction | equation | compartment | EC | gene rule | PMID
ALAALAr: D-alanine-D-alanine ligase (reversible) | 2 D-Alanine + ATP <=> ADP + D-Alanyl-D-alanine + H+ + Phosphate | cytosol | 6.3.2.4 | ddlA | -
UGMDDS: UDP-N-acetylmuramoyl-L-alanyl-D-glutamyl-meso-2,6-diaminopimeloyl-D-alanyl-D-alanine synthetase | D-Alanyl-D-alanine + ATP + UDP-N-acetylmuramoyl-L-alanyl-D-gamma-glutamyl-meso-2,6-diaminopimelate => ADP + H+ + Phosphate + UDP-N-acetylmuramoyl-L-alanyl-D-glutamyl-meso-2,6-diaminopimeloyl-D-alanyl-D-alanine | cytosol | 6.3.2.10 | murF | -
PAPPT3: Phospho-N-acetylmuramoyl-pentapeptide-transferase (meso-2,6-diaminopimelate) | Undecaprenyl phosphate + UDP-N-acetylmuramoyl-L-alanyl-D-glutamyl-meso-2,6-diaminopimeloyl-D-alanyl-D-alanine => Undecaprenyl-diphospho-N-acetylmuramoyl-L-alanyl-D-glutamyl-meso-2,6-diaminopimeloyl-D-alanyl-D-alanine + UMP | cytosol | 2.7.8.13 | mraY | -
UAGPT3: UDP-N-acetylglucosamine-N-acetylmuramyl-(pentapeptide)pyrophosphoryl-undecaprenol N-acetylglucosamine transferase | UDP-N-acetyl-D-glucosamine + Undecaprenyl-diphospho-N-acetylmuramoyl-L-alanyl-D-glutamyl-meso-2,6-diaminopimeloyl-D-alanyl-D-alanine => H+ + Undecaprenyl-diphospho-N-acetylmuramoyl-(N-acetylglucosamine)-L-ala-D-glu-meso-2,6-diaminopimeloyl-D-ala-D-ala + UDP | cytosol | 2.4.1.227 | murG | -
G1PACT: Glucosamine-1-phosphate N-acetyltransferase | Acetyl-CoA + D-Glucosamine 1-phosphate <=> N-Acetyl-D-glucosamine 1-phosphate + Coenzyme A + H+ | cytosol | 2.3.1.4, 2.3.1.157 | glmU | -
UAGDP: UDP-N-acetylglucosamine diphosphorylase | N-Acetyl-D-glucosamine 1-phosphate + H+ + UTP <=> Diphosphate + UDP-N-acetyl-D-glucosamine | cytosol | 2.7.7.23 | glmU | -
UAG2E: UDP-N-acetylglucosamine 2-epimerase | UDP-N-acetyl-D-glucosamine <=> UDP-N-acetyl-D-mannosamine | cytosol | 5.1.3.14 | mnaA | -
UAGCVT: UDP-N-acetylglucosamine 1-carboxyvinyltransferase | Phosphoenolpyruvate + UDP-N-acetyl-D-glucosamine => Phosphate + UDP-N-acetyl-3-O-(1-carboxyvinyl)-D-glucosamine | cytosol | 2.5.1.7 | murAA or murAB | -
UAPGR: UDP-N-acetylenolpyruvoylglucosamine reductase | H+ + Nicotinamide adenine dinucleotide phosphate - reduced + UDP-N-acetyl-3-O-(1-carboxyvinyl)-D-glucosamine => Nicotinamide adenine dinucleotide phosphate + UDP-N-acetylmuramate | cytosol | 1.3.1.98 | murB | -
UAMAS: UDP-N-acetylmuramoyl-L-alanine synthetase | L-Alanine + ATP + UDP-N-acetylmuramate => ADP + H+ + Phosphate + UDP-N-acetylmuramoyl-L-alanine | cytosol | 6.3.2.8 | murC | -
UAMAGS: UDP-N-acetylmuramoyl-L-alanyl-D-glutamate synthetase | ATP + D-Glutamate + UDP-N-acetylmuramoyl-L-alanine => ADP + H+ + Phosphate + UDP-N-acetylmuramoyl-L-alanyl-D-glutamate | cytosol | 6.3.2.9 | murD | -
UAAGDS: UDP-N-acetylmuramoyl-L-alanyl-D-glutamyl-meso-2,6-diaminopimelate synthetase | Meso-2,6-Diaminoheptanedioate + ATP + UDP-N-acetylmuramoyl-L-alanyl-D-glutamate => ADP + H+ + Phosphate + UDP-N-acetylmuramoyl-L-alanyl-D-gamma-glutamyl-meso-2,6-diaminopimelate | cytosol | 6.3.2.13 | murE | -
GALUi: UTP-glucose-1-phosphate uridylyltransferase (irreversible) | D-Glucose 1-phosphate + H+ + UTP <=> Diphosphate + UDPglucose | cytosol | 2.7.7.9, 2.7.7.64 | gtaB | -
GLUR: Glutamate racemase | D-Glutamate <=> L-Glutamate | cytosol | 5.1.1.3 | murI or rcmE | -
GF6PTA: Glutamine-fructose-6-phosphate transaminase | D-Fructose 6-phosphate + L-Glutamine => D-Glucosamine 6-phosphate + L-Glutamate | cytosol | 2.6.1.16 | glmS | -
PGAMT: Phosphoglucosamine mutase | D-Glucosamine 1-phosphate <=> D-Glucosamine 6-phosphate | cytosol | 5.4.2.10 | glmM | -
UDCPDP: Undecaprenyl-diphosphatase | H2O + Undecaprenyl diphosphate => H+ + Phosphate + Undecaprenyl phosphate | cytosol | - | uppP | -